One subsystem of AGORA2 Pseudomonas fluorescens WH6, a genome-scale metabolic model of Pseudomonas fluorescens WH6, version 2.01: 12 reactions and 16 genes.
Reactions are grouped by the subsystem they have in other AGORA2 strains.

1. Acetyl Coenzyme A C-Acetyltransferase, EC 2.3.1.9
   2 Acetyl-CoA ⇌ Acetoacetyl-CoA + CoA  (cytoplasm)
   Genes: PFWH6_RS13250 or PFWH6_RS03175 or PFWH6_RS10170 or PFWH6_RS07415 or PFWH6_RS09650 or PFWH6_RS21450 or PFWH6_RS15580 or PFWH6_RS09185 or PFWH6_RS03175 or PFWH6_RS13250 or PFWH6_RS21450 or PFWH6_RS09650 or PFWH6_RS09185 or PFWH6_RS07415 or PFWH6_RS15580

2. anthranilate synthase, EC 4.1.3.27
   chorismate + L-glutamine → anthranilate + L-glutamate + H+ + Pyruvate  (cytoplasm)
   Genes: PFWH6_RS25790 and PFWH6_RS25785

3. anthranilate phosphoribosyltransferase, EC 2.4.2.18
   anthranilate + 5-Phospho-alpha-D-ribose 1-diphosphate → Diphosphate + N-(5-Phospho-D-ribosyl)anthranilate  (cytoplasm)
   Genes: PFWH6_RS25780

4. phosphoribosylanthranilate isomerase, EC 5.3.1.24
   N-(5-Phospho-D-ribosyl)anthranilate ⇌ 1-(2-Carboxyphenylamino)-1-deoxy-D-ribulose 5-phosphate  (cytoplasm)
   Genes: PFWH6_RS19210

5. anthranilate synthase 2, EC 4.1.3.27
   chorismate + Ammonium → anthranilate + H2O + H+ + Pyruvate  (cytoplasm)
   Genes: PFWH6_RS25790 and PFWH6_RS25785

6. 3-Hydroxy-L-Kynurenine Hydrolase, EC 3.7.1.3
   H2O + 3-hydroxy-L-kynurenine → 3-hydroxyanthranilate + L-alanine  (cytoplasm)
   Genes: PFWH6_RS23905

7. tryptophan synthase (indoleglycerol phosphate), EC 4.2.1.20
   C-(3-Indolyl)-glycerol 3-phosphate + L-serine → Glyceraldehyde 3-phosphate + H2O + L-tryptophan  (cytoplasm)
   Genes: unknown gene and PFWH6_RS00170

8. (1S,2R)-1-C-(indol-3-yl)glycerol 3-phosphate, EC 4.2.1.20
   C-(3-Indolyl)-glycerol 3-phosphate ⇌ Glyceraldehyde 3-phosphate + Indole  (cytoplasm)
   Genes: unknown gene and PFWH6_RS00170

9. tryptophan synthase (indole), EC 4.2.1.122, 4.2.1.20
   Indole + L-serine → H2O + L-tryptophan  (cytoplasm)
   Genes: unknown gene and PFWH6_RS00170

10. Tryptophanase (L-tryptophan) irreversible
   H2O + L-tryptophan → Indole + Ammonium + Pyruvate  (cytoplasm)

11. L-Tryptophan:Oxygen 2, 3-Oxidoreductase (Decyclizing), EC 1.13.11.11, 1.13.11.52
   O2 + L-tryptophan → N-formyl-L-kynurenine  (cytoplasm)
   Genes: PFWH6_RS23960

12. N-Formyl-L-Kynurenine Amidohydrolase, EC 3.5.1.9
   N-formyl-L-kynurenine + H2O → L-kynurenine + Formate + H+  (cytoplasm)
   Genes: PFWH6_RS23965

Genes: PFWH6_RS13250, PFWH6_RS03175, PFWH6_RS10170, PFWH6_RS07415, PFWH6_RS09650, PFWH6_RS21450, PFWH6_RS15580, PFWH6_RS09185, PFWH6_RS25780, PFWH6_RS25790, PFWH6_RS25785, PFWH6_RS23965, PFWH6_RS23905, PFWH6_RS19210, PFWH6_RS23960, PFWH6_RS00170

Subsystem: Tryptophan metabolism